One subsystem of AGORA2 Streptococcus sanguinis SK678, a genome-scale metabolic model of Streptococcus sanguinis SK678, version 2.01: 26 reactions and 36 genes.

reaction | equation | compartment | EC | gene rule | PMID
O-Acetyl-L-homoserine acetate-lyase | O-Acetyl-L-homoserine + Reduced thioredoxin + thiosulfate(2-) <-> Acetate + H+ + L-homocysteine + Sulfite + Oxidized thioredoxin | cytosol | 2.5.1.49 | DQM63_RS04210 [WP_002900655.1] or HMPREF9392_RS06145 | -
cysteine synthase (Thiosulfate) | O-Acetyl-L-serine + Reduced thioredoxin + thiosulfate(2-) <-> Acetate + L-cysteine + H+ + Sulfite + Oxidized thioredoxin | cytosol | 2.5.1.47 | HMPREF9392_RS01765 | -
Cysteine Desulfhydrase | L-cysteine + H2O -> Hydrogen sulfide + Ammonium + Pyruvate | cytosol | 4.4.1.1 | HMPREF9392_RS03635 | -
O-acetylhomoserine (thiol)-lyase | O-Acetyl-L-homoserine + Hydrogen sulfide -> Acetate + H+ + L-homocysteine | cytosol | 2.5.1.49 | 888819.3.965.peg | -
Adenosylhomocysteinase | S-Adenosyl-L-homocysteine + H2O <-> Adenosine + L-homocysteine | cytosol | 3.3.1.1 | WP_002902132.1 or WP_002902541.1 or WP_002902548.1 or HMPREF9392_RS07465 | -
Cystathionine Beta-Synthase | L-homocysteine + L-serine -> L-cystathionine + H2O | cytosol | 4.2.1.22 | 888819.3.1859_5.peg | -
cystathionine b-lyase | L-cystathionine + H2O -> L-homocysteine + Ammonium + Pyruvate | cytosol | 4.4.1.8 | 888819.3.1481_18.peg | -
homocysteine S-methyltransferase | S-Adenosyl-L-methionine + L-homocysteine -> S-Adenosyl-L-homocysteine + H+ + L-methionine | cytosol | 2.1.1.10 | 888819.3.1190.peg | -
Methyltransferase | 5 Methyltetrahydropteroyltri L glutamate + S-Adenosyl-L-homocysteine + H+ <-> S-Adenosyl-L-methionine + Tetrahydropteroyltri L glutamate | cytosol | 2.1.1.- | HMPREF9392_RS01185 or WP_032909618.1 or HMPREF9392_RS05870 | -
S-adenosyl-L-methionine:S-adenosyl-L-methionine 3-amino-3-carboxypropyltransferase | 3 S-Adenosyl-L-methionine <-> 3 5-Methylthioadenosine + 4 H+ + Nicotianamine | cytosol | - | HMPREF9392_RS01765 | -
S-adenosylhomocysteine nucleosidase reversible | S-Adenosyl-L-homocysteine + H2O <-> Adenine + S-Ribosyl-L-homocysteine | cytosol | 3.2.2.9 | HMPREF9392_RS02630 and HMPREF9392_RS02630 | -
S-ribosylhomocysteine cleavage enzyme | S-Ribosyl-L-homocysteine -> 4,5-dihydroxy-2,3-pentanedione + L-homocysteine | cytosol | 4.4.1.21 | HMPREF9392_RS01695 or DQM63_RS08905 [WP_002893508.1] | -
Homocysteine Methyltransferase | L-homocysteine + S-Methyl-L-methionine -> H+ + 2 L-methionine | cytosol | 2.1.1.10 | HMPREF9392_RS05050 or mmuM [WP_002900424.1] | -
Methionine Adenosyltransferase | ATP + H2O + L-methionine -> S-Adenosyl-L-methionine + phosphate + Diphosphate | cytosol | 2.5.1.6 | HMPREF9392_RS03310 | -
L-methionine-S-oxide reductase, reversible | L-Methionine Sulfoxide + Reduced thioredoxin <-> H2O + L-methionine + Oxidized thioredoxin | cytosol | 1.8.4.13, 1.8.4.14 | HMPREF9392_RS04945 or HMPREF9392_RS00995 | -
5 methyltetrahydropteroyltriglutamate homocysteine S methyltransferase | 5 Methyltetrahydropteroyltri L glutamate + L-homocysteine -> L-methionine + Tetrahydropteroyltri L glutamate | cytosol | 2.1.1.14 | 888819.3.1981_18.peg | -
3-sulfolactate bisulfite-lyase | 3-Sulfolactate <-> H+ + Pyruvate + Sulfite | cytosol | - | HMPREF9392_RS05660 or gloA [WP_002895748.1] | -
O-succinylhomoserine lyase reversible | L-cysteine + O-Succinyl-L-homoserine <-> L-cystathionine + H+ + Succinate | cytosol | 4.2.99.9 | HMPREF9392_RS02220 or WP_032908097.1 | -
cysteine synthase | O-Acetyl-L-serine + Hydrogen sulfide -> Acetate + L-cysteine + H+ | cytosol | 2.5.1.47 | 888819.3.1859_5.peg | -
O-Acetyl-L-homoserine succinate-lyase (adding cysteine) | O-Acetyl-L-homoserine + L-cysteine -> Acetate + L-cystathionine + H+ | cytosol | 2.5.1.48 | 888819.3.1772.peg | -
O-succinylhomoserine lyase (H2S), irreversible | Hydrogen sulfide + O-Succinyl-L-homoserine -> H+ + L-homocysteine + Succinate | cytosol | 4.2.99.9 | HMPREF9392_RS06145 | -
homoserine O-succinyltransferase | L-homoserine + Succinyl-CoA -> CoA + O-Succinyl-L-homoserine | cytosol | 2.3.1.46 | 888819.3.1461.peg | -
O-succinylhomoserine lyase (elimination) | H2O + O-Succinyl-L-homoserine -> 2-Oxobutanoate + H+ + Ammonium + Succinate | cytosol | - | HMPREF9392_RS02220 or WP_032908097.1 | -
3-Mercaptolactate:NAD+ Oxidoreductase | 3-Mercaptolactate + NAD+ <-> H+ + 3-mercaptopyruvate + NADH | cytosol | 1.1.1.27 | DQM63_RS05915 [WP_002895436.1] or HMPREF9392_RS04525 | -
Serine acetyltransferase (EC 2.3.1.30) | Acetyl-CoA + L-serine -> O-Acetyl-L-serine + CoA | cytosol | 2.3.1.30 | 888819.3.324_3.peg or 888819.3.447_1.peg | -
L-Serine Ammonia-Lyase Ec:4.3.1.17 | L-serine -> Ammonium + Pyruvate | cytosol | 4.3.1.17 | HMPREF9392_RS10245 and HMPREF9392_RS10250 | -

Subsystem: Methionine and cysteine metabolism